One subsystem of Model Exported from COBRA Toolbox (emilpaulitz/PCM), a genome-scale metabolic model of an organism or community that the file does not name: 7 reactions and 6 genes.

1. L-Valine:2-oxoglutarate aminotransferase, EC 2.6.1.42
   alpha-Ketoglutarate, 2-Oxoglutarate + L-Valine <-> Glutamate + 3-Methyl-2-oxobutanoate  (chloroplast)
   Genes: ATShahdara_3G45570

2. (R)-2,3-Dihydroxy-3-methylbutanoate hydro-lyase, EC 4.2.1.9
   (R)-2,3-dihydroxy-3-methylbutanoate <-> H2O, water + 3-Methyl-2-oxobutanoate  (chloroplast)
   Genes: ATShahdara_3G33200

3. 3-aminopropanal:NAD+ oxidoreductase, EC 1.2.1.19, 1.2.1.3, 1.2.1.5
   H2O, water + NAD+ + 3-Aminopropanal -> NADH + H+, proton + beta-Alanine  (chloroplast)
   Genes: At1g74920 or At4g34240
   Note: Imported from aragem model, gpr from Uniprot

4. (R)-2,3-dihydroxy-3-methylbutanoate:NADP+ oxidoreductase (isomerizing), EC 1.1.1.86
   NADP+ + (R)-2,3-dihydroxy-3-methylbutanoate <-> NADPH + H+, proton + 2-Acetolactate  (chloroplast)
   Genes: ATShahdara_3G54120

5. 5,6-Dihydrouracil:NADP+ oxidoreductase, EC 1.3.1.2
   NADP+ + 5,6-Dihydrouracil <-> NADPH + H+, proton + Uracil  (chloroplast)
   Genes: At3g17810

6. 3-ureidopropanoate amidohydrolase, EC 3.5.1.6
   H2O, water + H+, proton + 3-Ureidopropionate -> CO2, carbon dioxide + Ammonia + beta-Alanine  (chloroplast)
   Note: Evidence and GPR from Uniprot or BRENDA

7. 5,6-dihydrouracil amidohydrolase, EC 3.5.2.2
   H2O, water + 5,6-Dihydrouracil <-> 3-Ureidopropionate  (chloroplast)
   Note: Evidence and GPR from Uniprot or BRENDA

Genes: ATShahdara_3G45570, ATShahdara_3G54120, ATShahdara_3G33200, At1g74920, At4g34240, At3g17810

Subsystem: Pantothenate and CoA biosynthesis